Folate biosynthesis in Mycobacterium tuberculosis RGTB327
Subsystem of Path2Models BMID000000141566, a genome-scale metabolic model of Mycobacterium tuberculosis RGTB327. It holds 21 reactions and 17 genes.
The model assigns no subsystems; reactions are grouped by the KEGG pathway of their KEGG reaction, so a group may be only a fragment of its pathway. Arrows are two-way because the pipeline did not curate directions.

1. dihydrofolate:NAD+ oxidoreductase (MNXR14999_i), EC 1.5.1.3
   H(+) + NADH(2-) + folate <-> dihydrofolate(2-) + NAD(+)  (intracellular)
   Genes: MRGA327_16945

2. 5,6,7,8-tetrahydrofolate:NAD+ oxidoreductase (MNXR14705_i), EC 1.5.1.3
   H(+) + NADH(2-) + dihydrofolate(2-) <-> (6S)-5,6,7,8-tetrahydrofolate + NAD(+)  (intracellular)
   Genes: MRGA327_16945

3. 5,6,7,8-tetrahydrofolate:NAD+ oxidoreductase (MNXR14706_i), EC 1.5.1.3
   2 H(+) + 2 NADH(2-) + folate <-> (6S)-5,6,7,8-tetrahydrofolate + 2 NAD(+)  (intracellular)
   Genes: MRGA327_16945

4. 5,6,7,8-tetrahydrofolate:NADP+ oxidoreductase (MNXR1561_i), EC 1.5.1.3
   H(+) + dihydrofolate(2-) + NADPH <-> NADP(+) + (6S)-5,6,7,8-tetrahydrofolate  (intracellular)
   Genes: MRGA327_16945

5. dihydrofolate:NADP+ oxidoreductase (MNXR2269_i), EC 1.5.1.3
   H(+) + NADPH + folate <-> dihydrofolate(2-) + NADP(+)  (intracellular)
   Genes: MRGA327_16945

6. 7,8-dihydropteroate:L-glutamate ligase (ADP-forming) (MNXR32670_i), EC 6.3.2.12, 6.3.2.17
   H(+) + dihydrofolate(2-) + ADP + phosphate <-> ATP + L-glutamate + 7,8-dihydropteroate  (intracellular)
   Genes: MRGA327_15095

7. 2-amino-4-hydroxy-6-hydroxymethyl-7,8-dihydropteridine-diphosphate:4-aminobenzoate 2-amino-4-hydroxydihydropteridine-6-methenyltransferase (MNXR55231_i), EC 2.5.1.15
   2-Amino-4-hydroxy-6-hydroxymethyl-7,8-dihydropteridine diphosphate + 4-aminobenzoate <-> diphosphate(3-) + 7,8-dihydropteroate  (intracellular)
   Genes: MRGA327_07595 or MRGA327_22245

8. 2-amino-4-hydroxy-6-hydroxymethyl-7,8-dihydropteridine:4-aminobenzoate 2-amino-4-hydroxydihydropteridine-6-methenyltransferase (MNXR1587_i), EC 2.5.1.15
   H2O + 7,8-dihydropteroate <-> 4-aminobenzoate + 2-amino-6-(hydroxymethyl)-7,8-dihydropteridin-4-ol  (intracellular)
   Genes: MRGA327_07595 or MRGA327_22245

9. ATP:2-amino-4-hydroxy-6-hydroxymethyl-7,8-dihydropteridine 6'-pyrophosphotransferase (MNXR55638_i), EC 2.7.6.3
   H(+) + 2-Amino-4-hydroxy-6-hydroxymethyl-7,8-dihydropteridine diphosphate + AMP <-> ATP + 2-amino-6-(hydroxymethyl)-7,8-dihydropteridin-4-ol  (intracellular)
   Genes: MRGA327_22235

10. 2-amino-4-hydroxy-6-(D-erythro-1,2,3-trihydroxypropyl)-7,8-dihydropteridine glycolaldehyde-lyase (MNXR1567_i), EC 4.1.2.25
   7,8-dihydroneopterin <-> glycolaldehyde + 2-amino-6-(hydroxymethyl)-7,8-dihydropteridin-4-ol  (intracellular)
   Genes: MRGA327_22240

11. 4-amino-4-deoxychorismate pyruvate-lyase (MNXR467_i), EC 4.1.3.38
   H(+) + pyruvate + 4-aminobenzoate <-> 4-amino-4-deoxychorismate(1-)  (intracellular)
   Genes: MRGA327_05090

12. chorismate:L-glutamine aminotransferase (MNXR30623_i), EC 2.6.1.85
   chorismate(2-) + L-glutamine zwitterion <-> 4-amino-4-deoxychorismate(1-) + L-glutamate  (intracellular)
   Genes: MRGA327_06320

13. Tetrahydrofolyl-[Glu](n):L-glutamate gamma-ligase (ADP-forming) (MNXR36005_i), EC 6.3.2.17
   Tetrahydrofolyl-[Glu](n) + ATP + L-glutamate <-> Tetrahydrofolyl-[Glu](n) + ADP + phosphate  (intracellular)
   Genes: MRGA327_15095

14. Tetrahydrofolate:L-glutamate gamma-ligase (ADP-forming) (MNXR55940_i), EC 6.3.2.17
   ATP + (6S)-5,6,7,8-tetrahydrofolate + L-glutamate <-> a tetrahydrofolate-glutamate + ADP + phosphate  (intracellular)
   Genes: MRGA327_15095

15. GTP 8,9-lyase (cyclic pyranopterin monophosphate-forming) (MNXR61132_i), EC 4.1.99.18
   H2O + GTP <-> diphosphate(3-) + cyclic pyranopterin monophosphate hydrate  (intracellular)
   Genes: MRGA327_05425 or MRGA327_05455 or MRGA327_19125 or MRGA327_19135 or MRGA327_20490

16. R09395 (MNXR61133_i)
   cyclic pyranopterin monophosphate hydrate + 2 a sulfur acceptor <-> Molybdopterin  (intracellular)
   Genes: MRGA327_05435 or MRGA327_19140 or MRGA327_19180

17. 5,6,7,8-tetrahydrofolate:NADP+ oxidoreductase (MNXR14707_i), EC 1.5.1.3
   2 H(+) + 2 NADPH + folate <-> 2 NADP(+) + (6S)-5,6,7,8-tetrahydrofolate  (intracellular)
   Genes: MRGA327_16945

18. 2-Amino-4-hydroxy-6-(erythro-1,2,3-trihydroxypropyl) dihydropteridine triphosphate hydrolase (MNXR59688_i), EC 3.5.4.16
   H(+) + H2O + 7,8-dihydroneopterin 3'-triphosphate(4-) <-> 2,5-Diamino-6-(5'-triphosphoryl-3',4'-trihydroxy-2'-oxopentyl)- amino-4-oxopyrimidine  (intracellular)
   Genes: MRGA327_22250

19. 2,5-Diaminopyrimidine nucleoside triphosphate mutase (MNXR59765_i), EC 3.5.4.16
   H(+) + triaminopyrimidine triphosphate <-> 2,5-Diamino-6-(5'-triphosphoryl-3',4'-trihydroxy-2'-oxopentyl)- amino-4-oxopyrimidine  (intracellular)
   Genes: MRGA327_22250

20. GTP 8,9-hydrolase (MNXR59148_i), EC 3.5.4.16
   H(+) + H2O + GTP <-> Formamidopyrimidine nucleoside triphosphate  (intracellular)
   Genes: MRGA327_22250

21. formamidopyrimidine nucleoside triphosphate amidohydrolase (MNXR59764_i), EC 3.5.4.16
   H2O + Formamidopyrimidine nucleoside triphosphate <-> 2 H(+) + formate + triaminopyrimidine triphosphate  (intracellular)
   Genes: MRGA327_22250

Genes: MRGA327_16945, MRGA327_06320, MRGA327_05090, MRGA327_15095, MRGA327_07595, MRGA327_22245, MRGA327_22235, MRGA327_22240, MRGA327_22250, MRGA327_05425, MRGA327_05455, MRGA327_19125, MRGA327_19135, MRGA327_20490, MRGA327_05435, MRGA327_19140, MRGA327_19180